BiGGr 562_61628: Alternate Carbon Metabolism
Organism: Escherichia coli (genome 562.61628)
208 reactions and 195 genes.
The model file names no subsystems; reactions are grouped by the subsystem or pathway that their identifiers have in BiGG, VMH, KEGG or MetaCyc, so a group may be only a fragment of its pathway.

1. phosphopentomutase (PPM), EC 5.4.2, 5.4.2.2, 5.4.2.7
   alpha-D-ribose 1-phosphate(2-) <=> D-ribofuranose 5-phosphate(2-)  (cytosol)
   Genes: BDJGFDGB_02043

2. ribose 5-phosphate phosphatase (R5PP)
   H2O + D-ribofuranose 5-phosphate(2-) => phosphate + D-ribofuranose  (cytosol)
   Genes: BDJGFDGB_03014 or BDJGFDGB_00078 or BDJGFDGB_02832 or BDJGFDGB_04830 or BDJGFDGB_01261

3. ribokinase (RBK), EC 2.7.1.15
   ATP(4-) + D-ribofuranose => ADP(3-) + hydron + D-ribofuranose 5-phosphate(2-)  (cytosol)
   Genes: BDJGFDGB_01328

4. Propionate kinase (PPAKr), EC 2.7.2.15
   ADP(3-) + propanoyl phosphate(2-) <=> ATP(4-) + propionate  (cytosol)
   Genes: BDJGFDGB_00598

5. xylulokinase (XYLK), EC 2.7.1.17
   ATP(4-) + D-xylulose => ADP(3-) + hydron + D-xylulose 5-phosphate(2-)  (cytosol)
   Genes: BDJGFDGB_02129 or BDJGFDGB_01098

6. galactokinase (GALKr), EC 2.7.1.6
   ATP(4-) + alpha-D-galactose <=> ADP(3-) + alpha-D-galactose 1-phosphate(2-) + hydron  (cytosol)
   Genes: BDJGFDGB_02939

7. UDPglucose--hexose-1-phosphate uridylyltransferase (UGLT), EC 2.7.7.12
   alpha-D-galactose 1-phosphate(2-) + UDP-alpha-D-glucose(2-) <=> D-glucopyranose 1-phosphate(2-) + UDP-alpha-D-galactose(2-)  (cytosol)
   Genes: BDJGFDGB_02940

8. phosphoglucomutase (PGMT), EC 5.4.2.2, 5.4.2.5, 5.4.2.8
   D-glucopyranose 1-phosphate(2-) <=> D-glucopyranose 6-phosphate(2-)  (cytosol)
   Genes: BDJGFDGB_00078 or BDJGFDGB_02847

9. alpha,alpha-trehalose-phosphate synthase (UDP-forming) (TRE6PS), EC 2.4.1.15
   D-glucopyranose 6-phosphate(2-) + UDP-alpha-D-glucose(2-) => hydron + alpha,alpha-trehalose 6-phosphate(2-) + UDP(3-)  (cytosol)
   Genes: BDJGFDGB_04282

10. Cinnamate dioxygenase (CINNDO), EC 1.14.12.19
   trans-cinnamate + hydron + NADH(2-) + dioxygen => (E)-3-[(5S,6R)-5,6-dihydroxycyclohexa-1,3-dienyl]acrylate + NAD(1-)  (cytosol)
   Genes: BDJGFDGB_05093 and BDJGFDGB_05088 and BDJGFDGB_05091 and BDJGFDGB_05089

11. 2,3-dihydroxycinnamate dehydrogenase (DHCIND), EC 1.3.1.87
   (E)-3-[(5S,6R)-5,6-dihydroxycyclohexa-1,3-dienyl]acrylate + NAD(1-) => trans-caffeate + hydron + NADH(2-)  (cytosol)
   Genes: BDJGFDGB_05092

12. 2,3-dihydroxycinnamate 1,2-dioxygenase (DHCINDO), EC 1.13.11.16
   trans-caffeate + dioxygen => hydron + 2-hydroxy-6-oxonona-2,4,7-trienedioate  (cytosol)
   Genes: BDJGFDGB_02495

13. lacaldehyde reductase (S-propane-1,2-diol forming) (LCARS), EC 1.1.1.77
   hydron + (S)-lactaldehyde + NADH(2-) <=> (S)-propane-1,2-diol + NAD(1-)  (cytosol)
   Genes: BDJGFDGB_00213

14. aldehyde dehydrogenase (butanal, NAD) (ALDD4)
   butanal + H2O + NAD(1-) => butyrate + 2 hydron + NADH(2-)  (cytosol)

15. Acetyl-CoA:butyrate-CoA transferase (BUTCT), EC 2.8.3.8
   acetyl-CoA(4-) + butyrate => acetate + butyryl-CoA(4-)  (cytosol)
   Genes: GAP

16. alcohol dehydrogenase (glycerol) (ALCD19), EC 1.1.1.21, 1.1.1.72
   D-glyceraldehyde + hydron + NADH(2-) <=> glycerol + NAD(1-)  (cytosol)
   Genes: BDJGFDGB_03771 or BDJGFDGB_03431

17. glycerol kinase (GLYK), EC 2.7.1.30
   ATP(4-) + glycerol => ADP(3-) + sn-glycerol 3-phosphate(2-) + hydron  (cytosol)
   Genes: BDJGFDGB_01530

18. glycerol-3-phosphatase (G3PT), EC 3.1.3.2, 3.1.3.21
   sn-glycerol 3-phosphate(2-) + H2O => glycerol + phosphate  (cytosol)
   Genes: BDJGFDGB_03014 or BDJGFDGB_02832

19. Glycerol dehydrogenase (GLYCDx), EC 1.1.1.6
   glycerol + NAD(1-) => dihydroxyacetone + hydron + NADH(2-)  (cytosol)
   Genes: BDJGFDGB_00345

20. Dihydroxyacetone phosphotransferase (DHAPT), EC 2.7.1.121
   dihydroxyacetone + phosphonatoenolpyruvate => glycerone phosphate(2-) + pyruvate  (cytosol)
   Genes: BDJGFDGB_03390 and BDJGFDGB_03387 and BDJGFDGB_04953 and BDJGFDGB_04952 and BDJGFDGB_03389

21. Rhamnulose-1-phosphate aldolase (RMPA), EC 4.1.2.19
   L-rhamnulose 1-phosphate(2-) <=> glycerone phosphate(2-) + (S)-lactaldehyde  (cytosol)
   Genes: BDJGFDGB_01505

22. Tagatose-bisphosphate aldolase (TGBPA), EC 4.1.2.40
   D-tagatofuranose 1,6-bisphosphate(4-) <=> glycerone phosphate(2-) + glyceraldehyde 3-phosphate(2-)  (cytosol)
   Genes: (BDJGFDGB_00617 and BDJGFDGB_00624) or (BDJGFDGB_04538 and BDJGFDGB_04539)

23. glycerol-3-phosphate dehydrogenase (NADP) (G3PD2), EC 1.1.1.94
   sn-glycerol 3-phosphate(2-) + NADP(3-) <=> glycerone phosphate(2-) + hydron + NADPH(4-)  (cytosol)
   Genes: BDJGFDGB_01162

24. L-fuculose 1-phosphate aldolase (FCLPA), EC 4.1.2.17
   L-fuculose 1-phosphate(2-) <=> glycerone phosphate(2-) + (S)-lactaldehyde  (cytosol)
   Genes: BDJGFDGB_00137 or BDJGFDGB_00214

25. alkaline phosphatase (ALKP), EC 3.1.3, 3.1.3.1, 3.1.3.2
   glycerone phosphate(2-) + H2O => dihydroxyacetone + phosphate  (cytosol)
   Genes: BDJGFDGB_00078

26. lactaldehyde dehydrogenase (LCADi), EC 1.2.1.22
   H2O + (S)-lactaldehyde + NAD(1-) => 2 hydron + (S)-lactate + NADH(2-)  (cytosol)
   Genes: BDJGFDGB_03682

27. sorbitol-6-phosphate dehydrogenase (SBTPD), EC 1.1.1.140
   NAD(1-) + D-glucitol 6-phosphate(2-) <=> beta-D-fructofuranose 6-phosphate(2-) + hydron + NADH(2-)  (cytosol)
   Genes: BDJGFDGB_00095

28. mannose-6-phosphate isomerase (MAN6PI), EC 5.3.1.8
   alpha-D-mannose 6-phosphate(2-) <=> beta-D-fructofuranose 6-phosphate(2-)  (cytosol)
   Genes: BDJGFDGB_03961

29. mannitol-1-phosphate 5-dehydrogenase (M1PD), EC 1.1.1.17
   D-mannitol 1-phosphate(2-) + NAD(1-) <=> beta-D-fructofuranose 6-phosphate(2-) + hydron + NADH(2-)  (cytosol)
   Genes: BDJGFDGB_01146

30. D-fructose 6-phosphate phosphatase (F6PP)
   beta-D-fructofuranose 6-phosphate(2-) + H2O => beta-D-fructofuranose + phosphate  (cytosol)
   Genes: BDJGFDGB_03014 or BDJGFDGB_01261 or BDJGFDGB_00078 or BDJGFDGB_04830 or BDJGFDGB_01413

31. xylose isomerase (XYLI2), EC 5.3.1.5
   D-glucopyranose <=> beta-D-fructofuranose  (cytosol)
   Genes: BDJGFDGB_01099

32. hexokinase (D-fructose:ATP) (HEX7), EC 2.7.1.1, 2.7.1.4
   ATP(4-) + beta-D-fructofuranose => ADP(3-) + beta-D-fructofuranose 6-phosphate(2-) + hydron  (cytosol)
   Genes: BDJGFDGB_02539

33. Allulose 6-phosphate epimerase (ALLULPE), EC 5.1.3, 5.1.3.-
   D-psicose 6-phosphate(2-) <=> beta-D-fructofuranose 6-phosphate(2-)  (cytosol)
   Genes: GAP

34. Galactitol-1-phosphate dehydrogenase (GLTPD), EC 1.1.1.251, 1.1.1.
   galactitol 1-phosphate(2-) + NAD(1-) <=> hydron + NADH(2-) + D-tagatopyranose 1-phosphate(2-)  (cytosol)
   Genes: BDJGFDGB_04534

35. Mannonate oxidoreductase (MANAO), EC 1.1.1.57
   D-mannonate + NAD(1-) <=> D-fructofuranuronate + hydron + NADH(2-)  (cytosol)
   Genes: BDJGFDGB_03856 and BDJGFDGB_01967

36. glucuronate isomerase (D-glucuronate) (GUI1), EC 5.3.1.12
   D-glucopyranuronate <=> D-fructofuranuronate  (cytosol)
   Genes: BDJGFDGB_00567

37. tagaturonate reductase (TAGURr), EC 1.1.1.58
   D-altronate + NAD(1-) <=> hydron + NADH(2-) + D-tagaturonate  (cytosol)
   Genes: BDJGFDGB_03822

38. 2-dehydro-L-gulonate reductase (NADH) (2DGULRx)
   2-dehydro-L-idonate + hydron + NADH(2-) => L-idonate + NAD(1-)  (cytosol)
   Genes: BDJGFDGB_01087

39. L-idonate 5-dehydrogenase (IDOND), EC 1.1.1.264, 1.1.1.366
   5-dehydro-D-gluconate + hydron + NADH(2-) <=> L-idonate + NAD(1-)  (cytosol)
   Genes: GAP

40. 2,3-dihydroxyphenylpropionate dehydrogenase (DHPPD), EC 1.3.1.87
   3-(cis-5,6-dihydroxycyclohexa-1,3-dienyl)propanoate + NAD(1-) => 3-(2,3-dihydroxyphenyl)propanoate + hydron + NADH(2-)  (cytosol)
   Genes: BDJGFDGB_05092

41. 2,3-dihydroxypheylpropionate 1,2-dioxygenase (HPPPNDO), EC 1.13.11.16
   3-(2,3-dihydroxyphenyl)propanoate + dioxygen => hydron + 2-hydroxy-6-oxonona-2,4-dienedioate  (cytosol)
   Genes: BDJGFDGB_02495

42. 2,5-diketo-D-gluconate reductase (NADPH) (DKGLCNR2y), EC 1.1.1, 1.1.1.215
   2,5-didehydro-D-gluconate + hydron + NADPH(4-) => 5-dehydro-D-gluconate + NADP(3-)  (cytosol)
   Genes: BDJGFDGB_01087

43. 5-keto-D-gluconate 5-reductase (5DKGR)
   D-gluconate + NAD(1-) <=> 5-dehydro-D-gluconate + hydron + NADH(2-)  (cytosol)
   Genes: BDJGFDGB_00266

44. L-indonate 5-dehydrogenase (NADP) (IDOND2), EC 1.1.1.264
   5-dehydro-D-gluconate + hydron + NADPH(4-) => L-idonate + NADP(3-)  (cytosol)
   Genes: GAP

45. aldehyde dehydrogenase (acetaldehyde, NADP) (ALDD2y), EC 1.2.1.-, 1.2.1.4, 1.2.1.5
   acetaldehyde + H2O + NADP(3-) => acetate + 2 hydron + NADPH(4-)  (cytosol)
   Genes: BDJGFDGB_01129 or BDJGFDGB_00481 or BDJGFDGB_00474 or BDJGFDGB_02652

46. 2-dehydro-L-gulonate reductase (NADPH) (2DGULRy)
   2-dehydro-L-idonate + hydron + NADPH(4-) => L-idonate + NADP(3-)  (cytosol)
   Genes: BDJGFDGB_01087

47. gamma-glutamyl-gamma aminobutyric acid dehydrogenase (GGGABADr), EC 1.2.1.-
   gamma-glutamyl-gamma-aminobutyraldehyde + H2O + NADP(3-) <=> 4-(L-gamma-glutamylamino)butanoate + 2 hydron + NADPH(4-)  (cytosol)
   Genes: BDJGFDGB_03502

48. gamma-glutamyl-gamma-aminobutyric acid hydrolase (GGGABAH), EC 3.5.1.94
   4-(L-gamma-glutamylamino)butanoate + H2O => gamma-aminobutyric acid + L-glutamate(1-)  (cytosol)
   Genes: BDJGFDGB_03500

49. gamma glutamyl putrescine synthase (GGPTRCS), EC 6.3.1.11
   ATP(4-) + L-glutamate(1-) + 1,4-butanediammonium => ADP(3-) + gamma-L-glutamylputrescinium(1+) + hydron + phosphate  (cytosol)
   Genes: BDJGFDGB_03499

50. gamma glutamyl putrescine oxidase (GGPTRCO)
   gamma-L-glutamylputrescinium(1+) + H2O + dioxygen => gamma-glutamyl-gamma-aminobutyraldehyde + hydrogen peroxide + ammonium  (cytosol)
   Genes: BDJGFDGB_03503

51. Hydroxypyruvate reductase (NADPH) (HPYRRy), EC 1.1.1, 1.1.1.79, 1.1.1.81
   hydron + 3-hydroxypyruvate + NADPH(4-) => D-glycerate + NADP(3-)  (cytosol)
   Genes: BDJGFDGB_03231 or BDJGFDGB_01087

52. aldehyde dehydrogenase (propanal, NADP) (ALDD3y)
   H2O + NADP(3-) + propanal => 2 hydron + NADPH(4-) + propionate  (cytosol)
   Genes: BDJGFDGB_01129 or BDJGFDGB_00481

53. 3-keto-L-gulonate 6-phosphate decarboxylase (KG6PDC), EC 4.1.1.85
   3-dehydro-L-gulonate 6-phosphate + hydron => CO2 + L-xylulose 5-phosphate(2-)  (cytosol)
   Genes: BDJGFDGB_01838 or BDJGFDGB_01118

54. L-xylulose 5-phosphate 3-epimerase (X5PL3E), EC 5.-.-.-, 5.1.3.22
   L-xylulose 5-phosphate(2-) => L-ribulose 5-phosphate(2-)  (cytosol)
   Genes: BDJGFDGB_01839 or BDJGFDGB_01120

55. L-ribulose-phosphate 4-epimerase (RBP4E), EC 5.1.3.4
   L-ribulose 5-phosphate(2-) <=> D-xylulose 5-phosphate(2-)  (cytosol)
   Genes: BDJGFDGB_02127 or BDJGFDGB_01840 or BDJGFDGB_01121

56. 2,3 dioxo-L-gulonate reductase (DOGULNR), EC 1.1.1.130
   2,3-diketogulonate + hydron + NADH(2-) => 3-dehydro-L-gulonate + NAD(1-)  (cytosol)
   Genes: BDJGFDGB_01111

57. 3-keto-L-gulonate kinase (3KGK), EC 2.7.1.53
   3-dehydro-L-gulonate + ATP(4-) => 3-dehydro-L-gulonate 6-phosphate + ADP(3-) + hydron  (cytosol)
   Genes: BDJGFDGB_01117

58. 2,5-diketo-D-gluconate reductase (DKGLCNR1)
   2,5-didehydro-D-gluconate + hydron + NADPH(4-) => 2-dehydro-L-idonate + NADP(3-)  (cytosol)
   Genes: BDJGFDGB_00483 or BDJGFDGB_02288

59. 2-Dehydro-L-gulonate reductase to gluconate (NADH) (2DGULRGx)
   2-dehydro-L-idonate + hydron + NADH(2-) => D-gluconate + NAD(1-)  (cytosol)
   Genes: BDJGFDGB_01087

60. ureidoglycolate dehydrogenase (URDGLYCD), EC 1.1.1.154, 1.1.1.350
   NAD(1-) + (-)-ureidoglycolate => hydron + NADH(2-) + oxalurate  (cytosol)
   Genes: BDJGFDGB_02673

61. 3-(3-hydroxy-phenyl)propionate hydroxylase (3HPPPNH), EC 1.14.13.127
   3-(3-hydroxyphenyl)propanoate + hydron + NADH(2-) + dioxygen => 3-(2,3-dihydroxyphenyl)propanoate + H2O + NAD(1-)  (cytosol)
   Genes: BDJGFDGB_02494

62. malate decarboxylating oxidoreductase (decarboxylating) (MALDDH), EC 1.1.1.83
   (R)-malate(2-) + NAD(1-) => CO2 + NADH(2-) + pyruvate  (cytosol)
   Genes: BDJGFDGB_04176

63. Hydroxypyruvate reductase (NADH) (HPYRRx), EC 1.1.1.26, 1.1.1.29, 1.1.1.81
   hydron + 3-hydroxypyruvate + NADH(2-) => D-glycerate + NAD(1-)  (cytosol)
   Genes: BDJGFDGB_03231 or BDJGFDGB_01087

64. L-galactonate oxidoreductase (GALCTLO), EC 1.1.1.
   L-galactonate + NAD(1-) => hydron + NADH(2-) + D-tagaturonate  (cytosol)
   Genes: BDJGFDGB_02013

65. Phenylpropanoate Dioxygenase (PPPNDO), EC 1.14.12.19
   hydron + NADH(2-) + dioxygen + 3-phenylpropionate => 3-(cis-5,6-dihydroxycyclohexa-1,3-dienyl)propanoate + NAD(1-)  (cytosol)
   Genes: BDJGFDGB_05093 and BDJGFDGB_05088 and BDJGFDGB_05091 and BDJGFDGB_05089

66. 7-?-hydroxysteroid dehydrogenase (CHOLID)
   Cholate c + NAD(1-) => 3alpha,12alpha-dihydroxy-7-oxo-5beta-cholanate + hydron + NADH(2-)  (cytosol)
   Genes: BDJGFDGB_03968

67. 3-hydroxycinnamate hydroxylase (3HCINNMH), EC 1.14.13.127
   trans-3-coumarate + hydron + NADH(2-) + dioxygen => trans-caffeate + H2O + NAD(1-)  (cytosol)
   Genes: BDJGFDGB_02494

68. 3-Hydroxypropanal Dehydrogenase (3HPADHi)
   3-hydroxypropanal + H2O + NAD(1-) => 3-hydroxypropionate + 2 hydron + NADH(2-)  (cytosol)
   Genes: BDJGFDGB_03502

69. Propane-1,2-diol:NADP+ 1-oxidoreductase (PPDOy), EC 1.1.1
   hydron + (R)-lactaldehyde + NADPH(4-) => (R)-propane-1,2-diol + NADP(3-)  (cytosol)
   Genes: BDJGFDGB_02470

70. oxepin-CoA hydrolase/ 3-oxo-5,6-dehydrosuberyl-CoA semialdehyde dehydrogenase (NADP+) (OXCOAHDH)
   2-oxepin-2(3H)-ylideneacetyl-CoA(4-) + 2 H2O + NADP(3-) => 3-oxo-5,6-dehydrosuberyl-CoA(5-) + 2 hydron + NADPH(4-)  (cytosol)
   Genes: BDJGFDGB_03647

71. 3-oxo-5,6-dehydrosuberyl-CoA thiolase (OXDHCOAT), EC 2.3.1.223
   3-oxo-5,6-dehydrosuberyl-CoA(5-) + coenzyme A(4-) => 2,3-didehydroadipoyl-CoA(5-) + acetyl-CoA(4-)  (cytosol)
   Genes: BDJGFDGB_03658

72. 2,3-dehydroadipyl-CoA hydratase (DHACOAH), EC 4.2.1.17
   2,3-didehydroadipoyl-CoA(5-) + H2O <=> (3S)-hydroxyadipyl-CoA(5-)  (cytosol)
   Genes: BDJGFDGB_03656

73. 3-hydroxyadipyl-CoA dehydrogenase (NAD+) (HADPCOADH3), EC 1.1.1.157, 1.1.1.35
   (3S)-hydroxyadipyl-CoA(5-) + NAD(1-) <=> hydron + NADH(2-) + 3-oxoadipyl-CoA(5-)  (cytosol)
   Genes: BDJGFDGB_03660

74. Methylmalonyl-CoA decarboxylase (MMCD), EC 4.1.1.41, 4.1.1.9
   hydron + (S)-methylmalonyl-CoA(5-) => CO2 + propionyl-CoA(4-)  (cytosol)
   Genes: BDJGFDGB_00362

75. Propanoyl-CoA: succinate CoA-transferase (PPCSCT), EC 2.8.3.1
   propionyl-CoA(4-) + succinate(2-) => propionate + succinyl-CoA(5-)  (cytosol)
   Genes: BDJGFDGB_00363

76. acetate-CoA ligase (ADP-forming) (ACCOAL), EC 6.2.1.13
   ATP(4-) + coenzyme A(4-) + propionate => ADP(3-) + phosphate + propionyl-CoA(4-)  (cytosol)
   Genes: BDJGFDGB_01699 or BDJGFDGB_02480

77. Phosphate acetyltransferase (PTA2), EC 2.3.1.222, 2.3.1.8
   phosphate + propionyl-CoA(4-) => coenzyme A(4-) + propanoyl phosphate(2-)  (cytosol)
   Genes: BDJGFDGB_04834

78. maltose O-acetyltransferase (MALTATr), EC 2.3.1.79
   acetyl-CoA(4-) + maltose <=> 1-O-acetylmaltose + coenzyme A(4-)  (cytosol)
   Genes: BDJGFDGB_02612

79. D-glucose O-acetyltransferase (GLCATr), EC 2.3.1.79
   acetyl-CoA(4-) + D-glucopyranose <=> 6-O-acetyl-beta-D-glucose + coenzyme A(4-)  (cytosol)
   Genes: BDJGFDGB_02612

80. 2-Oxobutanoate formate lyase (OBTFL), EC 2.3.1, 2.3.1.54
   2-oxobutanoate + coenzyme A(4-) => formate + propionyl-CoA(4-)  (cytosol)
   Genes: (BDJGFDGB_03100 and BDJGFDGB_03101 and BDJGFDGB_05134) or (BDJGFDGB_03100 and BDJGFDGB_03101) or (BDJGFDGB_03100 and BDJGFDGB_00595)

81. Formyl-CoA Transferase (FORCT), EC 2.8.3.16
   formyl-CoA(4-) + oxalate(2-) <=> formate + oxalyl-CoA(5-)  (cytosol)
   Genes: BDJGFDGB_04910

82. Oxalyl-CoA decarboxylase (OXCDC), EC 4.1.1.8
   hydron + oxalyl-CoA(5-) => CO2 + formyl-CoA(4-)  (cytosol)
   Genes: BDJGFDGB_04909

83. 2-methylcitrate synthase (MCITS), EC 2.3.3.5
   H2O + oxaloacetate(2-) + propionyl-CoA(4-) => 2-methylcitrate(3-) + coenzyme A(4-) + hydron  (cytosol)
   Genes: BDJGFDGB_02478

84. 2-methylcitrate dehydratase (MCITD), EC 4.2.1.79
   2-methylcitrate(3-) => (Z)-but-2-ene-1,2,3-tricarboxylate + H2O  (cytosol)
   Genes: BDJGFDGB_02479

85. 2-methylisocitrate dehydratase (MICITDr), EC 4.2.1.99
   (Z)-but-2-ene-1,2,3-tricarboxylate + H2O <=> (2S,3R)-3-hydroxybutane-1,2,3-tricarboxylate  (cytosol)
   Genes: BDJGFDGB_02186

86. methylisocitrate lyase (MCITL2), EC 4.1.3.30
   (2S,3R)-3-hydroxybutane-1,2,3-tricarboxylate <=> pyruvate + succinate(2-)  (cytosol)
   Genes: BDJGFDGB_02477

87. 2-dehydro-3-deoxy-6-phosphogalactonate aldolase (DDPGALA), EC 4.1.2.21, 4.1.2.55
   6-phosphonato-2-dehydro-3-deoxy-D-galactate(3-) <=> glyceraldehyde 3-phosphate(2-) + pyruvate  (cytosol)
   Genes: BDJGFDGB_01257

88. Glyceraldehyde-3-phosphate phosphatase (GAPP)
   glyceraldehyde 3-phosphate(2-) + H2O => D-glyceraldehyde + phosphate  (cytosol)
   Genes: BDJGFDGB_04093

89. 2-keto-3-deoxy-L-rhamnonate aldolase (LKDRA)
   2-dehydro-3-deoxy-L-rhamnonate <=> (S)-lactaldehyde + pyruvate  (cytosol)
   Genes: BDJGFDGB_04780

90. lacaldehyde reductase (S-propane-1,2-diol forming) (LCARSyi)
   hydron + (S)-lactaldehyde + NADPH(4-) => (S)-propane-1,2-diol + NADP(3-)  (cytosol)
   Genes: BDJGFDGB_02470

91. 1,3-propanediol dehydrogenase (13PPDH2)
   3-hydroxypropanal + hydron + NADPH(4-) <=> propane-1,3-diol + NADP(3-)  (cytosol)
   Genes: BDJGFDGB_00481

92. acrylyl-CoA reductase (PCNO), EC 1.3.1.-, 1.3.1.84
   NADP(3-) + propionyl-CoA(4-) <=> hydron + NADPH(4-) + acryloyl-CoA(4-)  (cytosol)
   Genes: BDJGFDGB_00749

93. 2,5-diketo-D-gluconate reductase (NADH) (DKGLCNR2x)
   2,5-didehydro-D-gluconate + hydron + NADH(2-) => 5-dehydro-D-gluconate + NAD(1-)  (cytosol)
   Genes: BDJGFDGB_01087

94. 5-dehydro-D-gluconate reductase (5DGLCNR), EC 1.1.1, 1.1.1.69
   5-dehydro-D-gluconate + hydron + NADPH(4-) => D-gluconate + NADP(3-)  (cytosol)
   Genes: GAP

95. aldehyde dehydrogenase (phenylacetaldehyde, NAD) (ALDD19xr), EC 1.2.1.39, 1.2.1.5
   H2O + NAD(1-) + phenylacetaldehyde <=> 2 hydron + NADH(2-) + phenylacetate  (cytosol)
   Genes: GAP

96. 2-Dehydro-L-gulonate reductase to gluconate (NADPH) (2DGULRGy)
   2-dehydro-L-idonate + hydron + NADPH(4-) => D-gluconate + NADP(3-)  (cytosol)
   Genes: BDJGFDGB_01087

97. NADPH-dependent curcumin reductase (CURR)
   curcumin + hydron + NADPH(4-) => dihydrocurcumin + NADP(3-)  (cytosol)
   Genes: BDJGFDGB_03720

98. NADPH-dependent dihydrocurcumin reductase (DHCURR)
   dihydrocurcumin + hydron + NADPH(4-) => NADP(3-) + tetrahydrocurcumin  (cytosol)
   Genes: BDJGFDGB_03720

99. 3-sulfolactaldehyde reductase (3SLAR)
   hydron + NADH(2-) + 3-sulfolactaldehyde(1-) => 3-sulfopropanediol(1-) + NAD(1-)  (cytosol)
   Genes: BDJGFDGB_01473

100. myo-Inositol:oxygen oxidoreductase (INOSTO), EC 1.13.99.1
   myo-inositol + dioxygen <=> D-glucopyranuronate + H2O + hydron  (cytosol)
   Genes: BDJGFDGB_00997

101. ring 1,2-phenylacetyl-CoA epoxidase (NADPH) (PACCOAE)
   hydron + NADPH(4-) + dioxygen + phenylacetyl-CoA(4-) => H2O + NADP(3-) + 2-(1,2-epoxy-1,2-dihydrophenyl)acetyl-CoA(4-)  (cytosol)
   Genes: BDJGFDGB_03650

102. ring 1,2-epoxyphenylacetyl-CoA isomerase (oxepin-CoA forming) (REPHACCOAI)
   2-(1,2-epoxy-1,2-dihydrophenyl)acetyl-CoA(4-) <=> 2-oxepin-2(3H)-ylideneacetyl-CoA(4-)  (cytosol)
   Genes: BDJGFDGB_03657

103. phenylacetate-CoA ligase (PACCOAL), EC 6.2.1.30
   ATP(4-) + coenzyme A(4-) + phenylacetate => adenosine 5'-monophosphate(2-) + phenylacetyl-CoA(4-) + diphosphate(3-)  (cytosol)
   Genes: GAP

104. phenylacetyl-CoA thioesterase (PACOAT)
   H2O + phenylacetyl-CoA(4-) => coenzyme A(4-) + hydron + phenylacetate  (cytosol)
   Genes: GAP

105. 2-dehydro-3-deoxy-D-arabinonate Aldolase (2DDARAA)
   2-dehydro-3-deoxy-D-arabinonate <=> (Z)-1,2-ethenediol + pyruvate  (cytosol)
   Genes: GAP

106. Methylmalonyl-CoA mutase (MMM)
   succinyl-CoA(5-) => (S)-methylmalonyl-CoA(5-)  (cytosol)
   Genes: BDJGFDGB_00360

107. acetyl-CoA:acetoacetyl-CoA transferase (ACACCT), EC 2.8.3.8, 2.8.3.9
   acetoacetate + acetyl-CoA(4-) => acetoacetyl-CoA(4-) + acetate  (cytosol)
   Genes: BDJGFDGB_04058

108. Acetyl-CoA:hexanoate-CoA transferase (HXCT), EC 2.8.3.8
   acetyl-CoA(4-) + hexanoate => acetate + hexanoyl-CoA(4-)  (cytosol)
   Genes: GAP

109. glucuronate isomerase (D-galacturonate) (GUI2), EC 5.3.1.12
   aldehydo-D-galacturonate <=> D-tagaturonate  (cytosol)
   Genes: BDJGFDGB_00567

110. 2-hydroxy-6-ketonona-2,4-dienedioic acid hydrolase (HKNDDH), EC 3.7.1.14
   H2O + 2-hydroxy-6-oxonona-2,4-dienedioate => hydron + 2-oxopent-4-enoate + succinate(2-)  (cytosol)
   Genes: BDJGFDGB_02496

111. 2-oxopent-4-enoate hydratase (OP4ENH), EC 4.2.1.80
   H2O + 2-oxopent-4-enoate => (S)-4-hydroxy-2-oxopentanoate  (cytosol)
   Genes: BDJGFDGB_02497

112. 4-hydroxy-2-oxopentanoate aldolase (HOPNTAL), EC 4.1.2, 4.1.2.n4, 4.1.3.39
   (S)-4-hydroxy-2-oxopentanoate => acetaldehyde + pyruvate  (cytosol)
   Genes: BDJGFDGB_02499

113. 2-hydroxy-6-ketononotrienedioate hydrolase (HKNTDH_1), EC 3.7.1.14
   H2O + 2-hydroxy-6-oxonona-2,4,7-trienedioate => fumarate(2-) + hydron + 2-oxopent-4-enoate  (cytosol)
   Genes: BDJGFDGB_02496

114. trehalose-6-phosphate hydrolase (TRE6PH), EC 3.2.1.122, 3.2.1.93
   H2O + alpha,alpha-trehalose 6-phosphate(2-) => D-glucopyranose 6-phosphate(2-) + D-glucopyranose  (cytosol)
   Genes: BDJGFDGB_01882

115. Fructoselysine phosphate deglycase (FRULYSDG)
   fructoselysine 6-phosphate(1-) + H2O <=> D-glucopyranose 6-phosphate(2-) + L-lysinium(1+)  (cytosol)
   Genes: BDJGFDGB_00869

116. trehalose-phosphatase (TRE6PP), EC 3.1.3.12
   H2O + alpha,alpha-trehalose 6-phosphate(2-) => phosphate + alpha,alpha-trehalose  (cytosol)
   Genes: BDJGFDGB_04283

117. alpha,alpha-trehalase (TREH), EC 3.2.1.28
   H2O + alpha,alpha-trehalose => 2 D-glucopyranose  (cytosol)
   Genes: BDJGFDGB_01035

118. UDPglucose 4-epimerase (UDPG4E), EC 5.1.3.2
   UDP-alpha-D-glucose(2-) <=> UDP-alpha-D-galactose(2-)  (cytosol)
   Genes: BDJGFDGB_02941

119. hexokinase (D-mannose:ATP) (HEX4), EC 2.7.1.1, 2.7.1.7
   ATP(4-) + D-mannopyranose => ADP(3-) + hydron + alpha-D-mannose 6-phosphate(2-)  (cytosol)

120. phosphomannomutase (PMANM), EC 5.4.2.8
   alpha-D-mannose 1-phosphate(2-) <=> alpha-D-mannose 6-phosphate(2-)  (cytosol)
   Genes: BDJGFDGB_04444

121. mannose 6-phosphate phosphatase (MN6PP)
   H2O + alpha-D-mannose 6-phosphate(2-) => D-mannopyranose + phosphate  (cytosol)
   Genes: BDJGFDGB_03014 or BDJGFDGB_04093 or BDJGFDGB_01261 or BDJGFDGB_01413

122. L-ribulokinase (L-ribulose) (RBK_L1), EC 2.7.1.16
   ATP(4-) + L-ribulose => ADP(3-) + hydron + L-ribulose 5-phosphate(2-)  (cytosol)
   Genes: BDJGFDGB_02129

123. 2-dehydro-3-deoxygluconokinase (DDGLK), EC 2.7.1.178, 2.7.1.45
   2-dehydro-3-deoxy-D-gluconate + ATP(4-) => 2-dehydro-3-deoxy-6-phosphonato-D-gluconate(3-) + ADP(3-) + hydron  (cytosol)
   Genes: BDJGFDGB_01042

124. fructose-1-phosphate kinase (FRUK), EC 2.7.1.56
   ATP(4-) + beta-D-fructofuranose 1-phosphate(2-) => ADP(3-) + beta-D-fructofuranose 1,6-bisphosphate(4-) + hydron  (cytosol)
   Genes: BDJGFDGB_04632

125. L-fuculokinase (FCLK), EC 2.7.1.51
   ATP(4-) + L-fuculose => ADP(3-) + L-fuculose 1-phosphate(2-) + hydron  (cytosol)
   Genes: BDJGFDGB_00217

126. N-acetyl-D-mannosamine kinase (AMANK), EC 2.7.1.60
   N-acetyl-D-mannosamine + ATP(4-) => N-acetyl-D-mannopyranosamine 6-phosphate(2-) + ADP(3-) + hydron  (cytosol)
   Genes: BDJGFDGB_00717

127. N-acetylmannosamine 6-phosphate epimerase (AMANAPEr), EC 5.1.3.9
   N-acetyl-D-mannopyranosamine 6-phosphate(2-) <=> N-acetyl-D-glucosamine 6-phosphate(2-)  (cytosol)
   Genes: BDJGFDGB_00718

128. N-acetylglucosamine-6-phosphate deacetylase (AGDC), EC 3.5.1.25
   N-acetyl-D-glucosamine 6-phosphate(2-) + H2O => acetate + alpha-D-glucosamine 6-phosphate(1-)  (cytosol)
   Genes: BDJGFDGB_02834

129. glucosamine-6-phosphate deaminase (G6PDA), EC 3.5.99.6
   alpha-D-glucosamine 6-phosphate(1-) + H2O => beta-D-fructofuranose 6-phosphate(2-) + ammonium  (cytosol)
   Genes: BDJGFDGB_02836

130. 2-dehydro-3-deoxygalactonokinase (DDGALK), EC 2.7.1.178, 2.7.1.58
   2-dehydro-3-deoxy-D-galactonate + ATP(4-) => 6-phosphonato-2-dehydro-3-deoxy-D-galactate(3-) + ADP(3-) + hydron  (cytosol)
   Genes: BDJGFDGB_01258

131. Fructoselysine Kinase (FRULYSK)
   ATP(4-) + fructosyllysine(1+) => ADP(3-) + fructoselysine 6-phosphate(1-) + hydron  (cytosol)
   Genes: BDJGFDGB_00874

132. ribose 1-phosphokinase (R1PK)
   ATP(4-) + alpha-D-ribose 1-phosphate(2-) => ADP(3-) + hydron + alpha-D-ribose 1,5-bisphosphate(4-)  (cytosol)

133. ribose-1,5-bisphosphokinase (R15BPK), EC 2.7.4.23
   ATP(4-) + alpha-D-ribose 1,5-bisphosphate(4-) => ADP(3-) + 5-O-phosphonato-alpha-D-ribofuranosyl diphosphate(5-)  (cytosol)
   Genes: BDJGFDGB_01724

134. rhamnulokinase (RMK), EC 2.7.1.5
   ATP(4-) + L-rhamnulose => ADP(3-) + hydron + L-rhamnulose 1-phosphate(2-)  (cytosol)
   Genes: BDJGFDGB_01507

135. L-xylulokinase (XYLK2), EC 2.7.1.53
   ATP(4-) + L-xylulose => ADP(3-) + hydron + L-xylulose 5-phosphate(2-)  (cytosol)
   Genes: BDJGFDGB_02129 or BDJGFDGB_01117

136. 6-deoxy-6-sulfofructose kinase (6D6SFK)
   ATP(4-) + 6-deoxy-6-sulfo-D-fructofuranose(1-) => ADP(3-) + hydron + 6-deoxy-6-sulfo-D-fructofuranose 1-phosphate(3-)  (cytosol)
   Genes: BDJGFDGB_01474

137. 6-deoxy-6-sulfofructose-1-phosphate aldolase (6D6SPA)
   6-deoxy-6-sulfo-D-fructofuranose 1-phosphate(3-) => glycerone phosphate(2-) + 3-sulfolactaldehyde(1-)  (cytosol)
   Genes: BDJGFDGB_01472

138. ?-D-ribose 1-methylphosphonate 5-triphosphate synthase (ARMEPNS)
   ATP(4-) + methylphosphonate(1-) => adenine + alpha-D-ribose 1-methylphosphonate 5-triphosphate(5-)  (cytosol)
   Genes: BDJGFDGB_01726 and BDJGFDGB_01730 and BDJGFDGB_01729 and BDJGFDGB_01731

139. RPnTP hydrolase (RPNTPH)
   H2O + alpha-D-ribose 1-methylphosphonate 5-triphosphate(5-) => hydron + diphosphate(3-) + alpha-D-ribose 1-methylphosphonate 5-phosphate(3-)  (cytosol)
   Genes: BDJGFDGB_01725

140. carbon-phosphorous lyase (CPL)
   alpha-D-ribose 1-methylphosphonate 5-phosphate(3-) => methane + 5-phosphonato-alpha-D-ribose cyclic-1,2-phosphate(3-)  (cytosol)
   Genes: BDJGFDGB_01728

141. 5-phospho-?-D-ribosyl 1,2-cyclic phosphate phosphodiesterase (PRCPD)
   H2O + 5-phosphonato-alpha-D-ribose cyclic-1,2-phosphate(3-) => hydron + alpha-D-ribose 1,5-bisphosphate(4-)  (cytosol)
   Genes: BDJGFDGB_01721

142. Allose kinase (ALLK), EC 2.7.1.55
   aldehydo-D-allose + ATP(4-) => ADP(3-) + D-allose 6-phosphate(2-) + hydron  (cytosol)
   Genes: GAP

143. Allose 6-phosphate isomerase (ALLPI), EC 5.3.1.6
   D-allose 6-phosphate(2-) <=> D-psicose 6-phosphate(2-)  (cytosol)
   Genes: GAP

144. arabinose-5-phosphate isomerase (A5PISO), EC 5.3.1.13
   D-ribulose 5-phosphate(2-) <=> aldehydo-D-arabinose 5-phosphate(2-)  (cytosol)
   Genes: BDJGFDGB_00696 or BDJGFDGB_00098 or BDJGFDGB_00695

145. L-rhamnose isomerase (RMI), EC 5.3.1.14
   L-rhamnopyranose <=> L-rhamnulose  (cytosol)
   Genes: BDJGFDGB_01506

146. L(+)-tartrate dehydratase (TARTD), EC 4.2.1.32
   L-tartrate(2-) => H2O + oxaloacetate(2-)  (cytosol)
   Genes: BDJGFDGB_00533

147. D-mannonate hydrolyase (MNNH), EC 4.2.1.8
   D-mannonate => 2-dehydro-3-deoxy-D-gluconate + H2O  (cytosol)
   Genes: BDJGFDGB_01965

148. altronate hydrolase (ALTRH), EC 4.2.1.7
   D-altronate => 2-dehydro-3-deoxy-D-gluconate + H2O  (cytosol)
   Genes: BDJGFDGB_00566

149. b-galactosidase (LACZ), EC 3.2.1.108, 3.2.1.23
   H2O + lactose => alpha-D-galactose + D-glucopyranose  (cytosol)
   Genes: BDJGFDGB_02491

150. xylose isomerase (XYLI1), EC 5.3.1.5
   D-xylopyranose <=> D-xylulose  (cytosol)
   Genes: BDJGFDGB_01099

151. Phosphoglycolate phosphatase (PGLYCP), EC 3.1.3.18
   2-phosphonatoglycolate(3-) + H2O => glycolate + phosphate  (cytosol)
   Genes: BDJGFDGB_00886

152. Glycolate oxidase (GLYCTO2)
   glycolate + ubiquinone-8 => glyoxylate + ubiquinol-8  (cytosol)
   Genes: BDJGFDGB_00445 and BDJGFDGB_00444 and BDJGFDGB_00443

153. Glycolate oxidase (GLYCTO3)
   glycolate + menaquinone-8 => glyoxylate + menaquinol-8  (cytosol)
   Genes: BDJGFDGB_00445 and BDJGFDGB_00444 and BDJGFDGB_00443

154. Glycolate oxidase (GLYCTO4)
   2-demethylmenaquinone-8 + glycolate => 2-demethylmenaquinol-8 + glyoxylate  (cytosol)
   Genes: BDJGFDGB_00445 and BDJGFDGB_00444 and BDJGFDGB_00443

155. adenosine hydrolase (ADNUC), EC 3.2.2.1, 3.2.2.7, 3.2.2.8
   adenosine + H2O => adenine + D-ribofuranose  (cytosol)
   Genes: BDJGFDGB_02094

156. L-arabinose isomerase (ARAI), EC 5.3.1.4, 5.3.1.5
   aldehydo-L-arabinose <=> L-ribulose  (cytosol)
   Genes: BDJGFDGB_02128

157. L-fucose isomerase (FCI), EC 5.3.1.3
   alpha-L-fucose <=> L-fuculose  (cytosol)
   Genes: BDJGFDGB_00216

158. N-acetylmuramate 6-phosphate hydrolase (ACM6PH), EC 4.2.1.126
   N-acetyl-beta-muramate 6-phosphate + H2O => N-acetyl-D-glucosamine 6-phosphate(2-) + (R)-lactate  (cytosol)
   Genes: BDJGFDGB_04965

159. Cytidine hydrolase (CYTDH), EC 3.2.2.3, 3.2.2.8
   cytidine + H2O => cytosine + D-ribofuranose  (cytosol)
   Genes: BDJGFDGB_04625 or BDJGFDGB_02810 or BDJGFDGB_02094

160. Taurine dioxygenase (TAUDO), EC 1.14.11.17
   2-oxoglutarate(2-) + dioxygen + taurine => ammonioacetaldehyde + CO2 + hydron + sulfite + succinate(2-)  (cytosol)
   Genes: BDJGFDGB_02513

161. phosphopentomutase 2 (deoxyribose) (PPM2), EC 5.4.2.7
   2-deoxy-alpha-D-ribose 1-phosphate(2-) <=> 2-deoxy-D-ribofuranose 5-phosphate(2-)  (cytosol)
   Genes: BDJGFDGB_02043

162. deoxyribose-phosphate aldolase (DRPA), EC 4.1.2.4
   2-deoxy-D-ribofuranose 5-phosphate(2-) => acetaldehyde + glyceraldehyde 3-phosphate(2-)  (cytosol)
   Genes: BDJGFDGB_02041

163. N-Acetylneuraminate lyase (ACNML), EC 4.1.3.3
   N-acetyl-beta-neuraminate => N-acetyl-D-mannosamine + pyruvate  (cytosol)
   Genes: BDJGFDGB_00720

164. glucarate dehydratase (GLCRD), EC 4.2.1.40
   D-glucarate(2-) => 5-dehydro-4-deoxy-D-glucarate(2-) + H2O  (cytosol)
   Genes: BDJGFDGB_00201 or BDJGFDGB_00200

165. 5-dehydro-4-deoxyglucarate aldolase (GLCRAL), EC 4.1.2.20
   5-dehydro-4-deoxy-D-glucarate(2-) => 2-hydroxy-3-oxopropanoate + pyruvate  (cytosol)
   Genes: BDJGFDGB_00610

166. hydroxypyruvate isomerase (HPYRI), EC 5.3.1.22
   3-hydroxypyruvate <=> 2-hydroxy-3-oxopropanoate  (cytosol)
   Genes: BDJGFDGB_02663

167. Arbutin 6-phosphate glucohydrolase (AB6PGH), EC 3.2.1.86
   arbutin 6-phosphate(2-) + H2O => D-glucopyranose 6-phosphate(2-) + hydroquinone  (cytosol)
   Genes: BDJGFDGB_00343 or BDJGFDGB_01286 or BDJGFDGB_00109

168. Phytase (periplasm) (PHYTSpp)
   6 H2O + myo-inositol hexakisphosphate(12-) => myo-inositol + 6 phosphate  (periplasm)
   Genes: BDJGFDGB_03180

169. alpha,alpha-trehalase (periplasm) (TREHpp), EC 3.2.1.28
   H2O + alpha,alpha-trehalose => 2 D-glucopyranose  (periplasm)
   Genes: BDJGFDGB_03386

170. Lyxose isomerase (LYXI), EC 5.3.1.-
   L-lyxopyranose => L-xylulose  (cytosol)
   Genes: BDJGFDGB_01506

171. aldose-1-epimerase (GALM2pp), EC 5.1.3.3
   beta-D-galactose => alpha-D-galactose  (periplasm)
   Genes: BDJGFDGB_02938

172. UDPgalactose pyrophosphohydrolase (UDPGALPpp), EC 3.6.1.45
   H2O + UDP-alpha-D-galactose(2-) => alpha-D-galactose 1-phosphate(2-) + 2 hydron + uridine 5'-monophosphate(2-)  (periplasm)
   Genes: BDJGFDGB_02636

173. D-galactose 1-phosphatase (GAL1PPpp), EC 3.1.3.94
   alpha-D-galactose 1-phosphate(2-) + H2O => alpha-D-galactose + phosphate  (periplasm)
   Genes: BDJGFDGB_03196

174. UDP-N-acetyl-D-glucosamine pyrophosphohydrolase (periplasm) (UACGAMPpp), EC 3.6.1.45
   H2O + UDP-N-acetyl-alpha-D-glucosamine(2-) => N-acetyl-alpha-D-glucosamine 1-phosphate(2-) + 2 hydron + uridine 5'-monophosphate(2-)  (periplasm)
   Genes: BDJGFDGB_02636

175. N-acetyl-D-glucosamine 1-phosphatase (periplasm) (ACGAM1PPpp), EC 3.1.3.10
   N-acetyl-alpha-D-glucosamine 1-phosphate(2-) + H2O => N-acetyl-D-glucosamine + phosphate  (periplasm)

176. UDP-N-acetyl-D-galactosamine pyrophosphohydrolase (periplasm) (UACGALPpp), EC 3.6.1.45
   H2O + UDP-N-acetyl-alpha-D-galactosamine(2-) => N-acetyl-alpha-D-galactosamine 1-phosphate(2-) + 2 hydron + uridine 5'-monophosphate(2-)  (periplasm)
   Genes: BDJGFDGB_02636

177. N-acetyl-D-galactosamine 1-phosphatase (periplasm) (ACGAL1PPpp), EC 3.1.3.10
   N-acetyl-alpha-D-galactosamine 1-phosphate(2-) + H2O => N-acetyl-alpha-D-galactosamine + phosphate  (periplasm)

178. UDP-D-glucuronate pyrophosphohydrolase (periplasm) (UGLCURPpp)
   H2O + UDP-alpha-D-glucuronate(3-) => 1-phosphonato-alpha-D-glucuronate(3-) + 2 hydron + uridine 5'-monophosphate(2-)  (periplasm)
   Genes: BDJGFDGB_02636

179. Glucuronate 1-phosphate phosphatase (periplasm) (GUR1PPpp)
   1-phosphonato-alpha-D-glucuronate(3-) + H2O => D-glucopyranuronate + phosphate  (periplasm)

180. b-galactosidase (LACZpp), EC 3.2.1.108, 3.2.1.23
   H2O + lactose => alpha-D-galactose + D-glucopyranose  (periplasm)
   Genes: BDJGFDGB_04593

181. L-fucose isomerase (ARABDI), EC 5.3.1.3
   D-arabinopyranose <=> D-ribulose  (cytosol)
   Genes: BDJGFDGB_00216

182. ribose 5-phosphate phosphatase (R5PPpp)
   H2O + D-ribofuranose 5-phosphate(2-) => phosphate + D-ribofuranose  (periplasm)
   Genes: BDJGFDGB_01682 or BDJGFDGB_02526

183. Uridine hydrolase (URIH), EC 3.2.2.3
   H2O + uridine => D-ribofuranose + uracil  (cytosol)
   Genes: BDJGFDGB_04625 or BDJGFDGB_02810 or BDJGFDGB_02094

184. galactarate dehydratase (GALCTD), EC 4.2.1.42
   galactarate(2-) => 5-dehydro-4-deoxy-D-glucarate(2-) + H2O  (cytosol)
   Genes: BDJGFDGB_00613

185. glycerol 2-phosphate phosphatase (periplasmic) (G2PPpp), EC 3.1.3.19
   glycerol 2-phosphate(2-) + H2O => glycerol + phosphate  (periplasm)
   Genes: BDJGFDGB_01682 or BDJGFDGB_02526

186. UDPglucose pyrophosphohydrolase (UDPGPpp), EC 3.6.1.45, 3.6.1.8, 3.6.1.9
   H2O + UDP-alpha-D-glucose(2-) => D-glucopyranose 1-phosphate(2-) + 2 hydron + uridine 5'-monophosphate(2-)  (periplasm)
   Genes: BDJGFDGB_02636

187. galactonate dehydratase (GALCTND), EC 4.2.1.140, 4.2.1.6
   D-galactonate => 2-dehydro-3-deoxy-D-galactonate + H2O  (cytosol)
   Genes: BDJGFDGB_01256

188. 2-deoxyglucose-6-phosphatase (2DOXG6PP), EC 3.1.3.68
   2-deoxy-D-glucopyranose 6-phosphate(2-) + H2O => 2-deoxy-D-glucopyranose + phosphate  (cytosol)
   Genes: BDJGFDGB_01413 or BDJGFDGB_04093 or BDJGFDGB_04830 or BDJGFDGB_02598

189. 6-phospho-beta-glucosidase (BGLA1)
   6-phosphonato-beta-D-glucosyl-(1->4)-D-glucose(2-) + H2O => D-glucopyranose 6-phosphate(2-) + D-glucopyranose  (cytosol)
   Genes: BDJGFDGB_04102 or BDJGFDGB_00109 or BDJGFDGB_01286

190. D(-)-tartrate dehydratase (DTARTD), EC 4.2.1.81
   D-tartrate(2-) => H2O + oxaloacetate(2-)  (cytosol)
   Genes: BDJGFDGB_01752

191. fructoselysine 3-epimerase (FRULYSE)
   psicosyllysine(1+) <=> fructosyllysine(1+)  (cytosol)
   Genes: BDJGFDGB_00872

192. cyclic bis(3->5')diguanylate phosphodiesterase (CDGUNPD)
   c-di-GMP(2-) + H2O => pGpG(3-) + hydron  (cytosol)
   Genes: BDJGFDGB_05046 or BDJGFDGB_03782 or BDJGFDGB_01041 or BDJGFDGB_03485 or BDJGFDGB_02456

193. Phosphogluconate phosphatase (GNP)
   6-phosphonatooxy-D-gluconate + H2O => D-gluconate + phosphate  (cytosol)
   Genes: BDJGFDGB_01279 or BDJGFDGB_00078

194. glycerol-2-phosphate phosphatase (G2PP), EC 3.1.3.19
   glycerol 2-phosphate(2-) + H2O => glycerol + phosphate  (cytosol)
   Genes: BDJGFDGB_05083

195. 2-hydroxyethyldisulfide reductase (2HESR)
   2,2'-dithiodiethanol + 2 glutathionate(1-) => glutathione disulfide(2-) + 2 mercaptoethanol  (cytosol)
   Genes: BDJGFDGB_00461 or BDJGFDGB_04839

196. phenylhydantoinase (PHDA)
   D-5-phenylhydantoin + H2O => N-carbamoyl-D-phenylglycine  (cytosol)
   Genes: BDJGFDGB_00311

197. chito-oligosaccharide mono-deacetylase (DC6PDA)
   diacetylchitobiose-6'-phosphate(2-) + H2O => acetate + N'-monoacetylchitobiose-6'-phosphate(1-)  (cytosol)
   Genes: BDJGFDGB_04101

198. monoacetylchitobiose-6-phosphate hydrolase (MC6PH)
   H2O + N'-monoacetylchitobiose-6'-phosphate(1-) => N-acetyl-D-glucosamine 6-phosphate(2-) + 2-ammonio-2-deoxy-D-glucopyranose  (cytosol)
   Genes: BDJGFDGB_04102

199. erythrose-4-phosphate phosphatase (E4PP)
   D-erythrose 4-phosphate(2-) + H2O => D-erythrose + phosphate  (cytosol)
   Genes: BDJGFDGB_03014 or BDJGFDGB_04830 or BDJGFDGB_00078 or BDJGFDGB_01413 or BDJGFDGB_04093

200. Ribulose-5-Phosphate Phosphatase (RU5PP)
   H2O + D-ribulose 5-phosphate(2-) => phosphate + D-ribulose  (cytosol)
   Genes: BDJGFDGB_04830

201. 3-phosphohydroxypyruvate phosphatase (HPYRP)
   3-phosphonatooxypyruvate(3-) + H2O => 3-hydroxypyruvate + phosphate  (cytosol)
   Genes: BDJGFDGB_04190

202. sulfoquinovosidase (SQGH)
   H2O + 3-(alpha-D-6-sulfoquinovosyl)-sn-glycerol(1-) => glycerol + 6-sulfo-alpha-D-quinovose(1-)  (cytosol)
   Genes: BDJGFDGB_01469

203. sulfoquinovose isomerase (SQVOSI)
   6-sulfo-alpha-D-quinovose(1-) => 6-deoxy-6-sulfo-D-fructofuranose(1-)  (cytosol)
   Genes: BDJGFDGB_01471

204. D-fructose 1-phosphate phosphatase (F1PP)
   beta-D-fructofuranose 1-phosphate(2-) + H2O => beta-D-fructofuranose + phosphate  (cytosol)
   Genes: BDJGFDGB_00078 or BDJGFDGB_04830 or BDJGFDGB_03014 or BDJGFDGB_01261

205. 2-O-alpha-mannosyl-6-phosphate-D-glycerate hydrolase (MANPGH), EC 3.2.1.170
   H2O + 2-O-(6-phospho-alpha-D-mannosyl)-D-glycerate => D-glycerate + alpha-D-mannose 6-phosphate(2-)  (cytosol)
   Genes: GAP

206. D-xylonate dehydratase (DXYLTD)
   D-xylonate <=> 2-dehydro-3-deoxy-D-arabinonate + H2O  (cytosol)
   Genes: GAP

207. hydroxyphenylacetyl-CoA thioesterase (HPACOAT)
   3,4-dihydroxyphenylacetyl-CoA(4-) + H2O => (3,4-dihydroxyphenyl)acetate + coenzyme A(4-) + hydron  (cytosol)
   Genes: GAP

208. L-rhamnonate dehydratase (RHMND)
   L-rhamnonate <=> H2O + 2-dehydro-3-deoxy-L-rhamnonate  (cytosol)
   Genes: GAP

Genes: BDJGFDGB_03961, BDJGFDGB_02129, BDJGFDGB_01098, BDJGFDGB_01328, BDJGFDGB_01530, BDJGFDGB_02043, BDJGFDGB_00696, BDJGFDGB_00098, BDJGFDGB_00695, BDJGFDGB_00445, BDJGFDGB_00444, BDJGFDGB_00443, BDJGFDGB_02836, BDJGFDGB_01129, BDJGFDGB_00481, BDJGFDGB_00474, BDJGFDGB_02652, BDJGFDGB_01506, BDJGFDGB_02127, BDJGFDGB_01840, BDJGFDGB_01121, BDJGFDGB_00533, BDJGFDGB_00610, BDJGFDGB_02940, BDJGFDGB_01965, BDJGFDGB_00566, BDJGFDGB_00567, BDJGFDGB_01042, BDJGFDGB_01099, BDJGFDGB_04444, BDJGFDGB_02941, BDJGFDGB_02491, BDJGFDGB_01882, BDJGFDGB_03014, BDJGFDGB_02832, BDJGFDGB_05093, BDJGFDGB_05088, BDJGFDGB_05091, BDJGFDGB_05089, BDJGFDGB_05092, BDJGFDGB_02539, BDJGFDGB_00213, BDJGFDGB_03771, BDJGFDGB_03431, BDJGFDGB_01505, BDJGFDGB_00095, BDJGFDGB_04534, BDJGFDGB_04058, BDJGFDGB_00617, BDJGFDGB_00624, BDJGFDGB_04538, BDJGFDGB_04539, BDJGFDGB_03856, BDJGFDGB_01967, BDJGFDGB_03822, BDJGFDGB_00886, BDJGFDGB_01087, BDJGFDGB_03390, BDJGFDGB_03387, BDJGFDGB_04953, BDJGFDGB_04952, BDJGFDGB_03389, BDJGFDGB_01257, BDJGFDGB_02094, BDJGFDGB_03231, BDJGFDGB_02834, BDJGFDGB_00078, BDJGFDGB_02847, BDJGFDGB_04632, BDJGFDGB_01838, BDJGFDGB_01118, BDJGFDGB_01839, BDJGFDGB_01120, BDJGFDGB_01111, BDJGFDGB_04283, BDJGFDGB_00483, BDJGFDGB_02288, BDJGFDGB_02128, BDJGFDGB_01146, BDJGFDGB_01162, BDJGFDGB_00216, BDJGFDGB_00217, BDJGFDGB_00137, BDJGFDGB_00214, BDJGFDGB_01699, BDJGFDGB_02480, BDJGFDGB_02497, BDJGFDGB_02499, BDJGFDGB_02494, BDJGFDGB_00363, BDJGFDGB_00345, BDJGFDGB_00717, BDJGFDGB_02495, BDJGFDGB_02477, BDJGFDGB_02496, BDJGFDGB_04834, BDJGFDGB_02673, BDJGFDGB_00718, BDJGFDGB_04965, BDJGFDGB_04625, BDJGFDGB_02810, BDJGFDGB_02478, BDJGFDGB_00598, BDJGFDGB_02513, BDJGFDGB_00720, BDJGFDGB_00201, BDJGFDGB_00200, BDJGFDGB_03682, BDJGFDGB_01258, BDJGFDGB_00343, BDJGFDGB_01286, BDJGFDGB_00109, BDJGFDGB_03180, BDJGFDGB_04282, BDJGFDGB_02041, BDJGFDGB_01035, BDJGFDGB_03386, BDJGFDGB_02612, BDJGFDGB_04176, BDJGFDGB_03500, BDJGFDGB_00874, BDJGFDGB_03502, BDJGFDGB_02938, BDJGFDGB_02636, BDJGFDGB_04593, BDJGFDGB_01682, BDJGFDGB_02526, BDJGFDGB_01724, BDJGFDGB_03499, BDJGFDGB_04093, BDJGFDGB_01261, BDJGFDGB_01413, BDJGFDGB_01117, BDJGFDGB_04830, BDJGFDGB_00869, BDJGFDGB_03196, BDJGFDGB_02470, BDJGFDGB_01507, BDJGFDGB_00613, BDJGFDGB_00362, BDJGFDGB_02479, BDJGFDGB_02939, BDJGFDGB_01256, BDJGFDGB_03503, BDJGFDGB_02663, BDJGFDGB_02598, BDJGFDGB_02186, BDJGFDGB_03100, BDJGFDGB_03101, BDJGFDGB_05134, BDJGFDGB_00595, BDJGFDGB_04102, BDJGFDGB_01752, BDJGFDGB_00872, BDJGFDGB_04909, BDJGFDGB_02013, BDJGFDGB_05046, BDJGFDGB_03782, BDJGFDGB_01041, BDJGFDGB_03485, BDJGFDGB_02456, BDJGFDGB_03657, BDJGFDGB_03647, BDJGFDGB_03656, BDJGFDGB_00360, BDJGFDGB_01279, BDJGFDGB_01471, BDJGFDGB_01472, BDJGFDGB_05083, BDJGFDGB_00461, BDJGFDGB_04839, BDJGFDGB_03968, BDJGFDGB_00311, BDJGFDGB_00749, BDJGFDGB_04101, BDJGFDGB_03720, BDJGFDGB_04780, BDJGFDGB_00266, BDJGFDGB_01474, BDJGFDGB_01473, BDJGFDGB_01728, BDJGFDGB_00997, BDJGFDGB_04190, BDJGFDGB_01469, BDJGFDGB_01726, BDJGFDGB_01730, BDJGFDGB_01729, BDJGFDGB_01731, BDJGFDGB_01725, BDJGFDGB_01721, BDJGFDGB_04910, BDJGFDGB_03650, BDJGFDGB_03658, BDJGFDGB_03660, GAP